Metabolic pathways - Yersinia similis (part 2 of 9)
KEGG pathway ysi01100
Organism: Yersinia similis (Prokaryotes > Bacteria > Enterobacteria > Yersinia)
Derived from the reference map by orthology, which does not show that the pathway is active here.

[Citrate cycle (TCA cycle, Krebs cycle) (module M00009, complete in this genome)]
7. Succinyl-CoA <=> Succinate. ATP + Succinate + CoA <=> ADP + Orthophosphate + Succinyl-CoA (R00405, EC 6.2.1.5). Catalysed by succinyl-CoA synthetase alpha subunit: BF17_14600; succinyl-CoA synthetase beta subunit: sucC (BF17_14595).
8. Succinate <=> Fumarate. Quinone + Succinate <=> Hydroquinone + Fumarate (R02164, EC 1.3.5.1). Catalysed by succinate dehydrogenase flavoprotein subunit: sdhA (BF17_14575); succinate dehydrogenase iron-sulfur subunit: sdhB (BF17_14580); succinate dehydrogenase cytochrome b subunit: BF17_14565; succinate dehydrogenase membrane anchor subunit: sdhD (BF17_14570); succinate dehydrogenase flavoprotein subunit: BF17_10265; succinate dehydrogenase iron-sulfur subunit: BF17_10260; succinate dehydrogenase subunit C: BF17_10255; succinate dehydrogenase subunit D: BF17_10250.
9. Fumarate <=> (S)-Malate. (S)-Malate <=> Fumarate + H2O (R01082, EC 4.2.1.2). Catalysed by fumarate hydratase, class I: BF17_12330.
10. (S)-Malate <=> Oxaloacetate. (S)-Malate + NAD+ <=> Oxaloacetate + NADH + H+ (R00342, EC 1.1.1.37). Catalysed by malate dehydrogenase: BF17_10515.

[Valine/isoleucine biosynthesis, pyruvate => valine / 2-oxobutanoate => isoleucine (module M00019, complete in this genome)]
1. Pyruvate <=> (S)-2-Acetolactate. (S)-2-Acetolactate + CO2 <=> 2 Pyruvate (R00226, EC 2.2.1.6). Catalysed by acetolactate synthase I/II/III large subunit: BF17_03500, BF17_08665, BF17_11665, BF17_13415, BF17_20150; acetolactate synthase I/III small subunit: ilvH (BF17_11670), BF17_20155; acetolactate synthase II small subunit: ilvM (BF17_08670).
2. (S)-2-Acetolactate <=> 3-Hydroxy-3-methyl-2-oxobutanoic acid (R05071, EC 1.1.1.86). Catalysed by ketol-acid reductoisomerase: BF17_08710.
3. 3-Hydroxy-3-methyl-2-oxobutanoic acid => (R)-2,3-Dihydroxy-3-methylbutanoate. (R)-2,3-Dihydroxy-3-methylbutanoate + NADP+ <=> 3-Hydroxy-3-methyl-2-oxobutanoic acid + NADPH + H+ (R04440, EC 1.1.1.86). Catalysed by ketol-acid reductoisomerase: BF17_08710.
Alternative to steps 2-3: (S)-2-Acetolactate => (R)-2,3-Dihydroxy-3-methylbutanoate. (R)-2,3-Dihydroxy-3-methylbutanoate + NADP+ <=> (S)-2-Acetolactate + NADPH + H+ (R04439, EC 1.1.1.86). Catalysed by ketol-acid reductoisomerase: BF17_08710.
4. (R)-2,3-Dihydroxy-3-methylbutanoate <=> 3-Methyl-2-oxobutanoic acid. (R)-2,3-Dihydroxy-3-methylbutanoate <=> 3-Methyl-2-oxobutanoic acid + H2O (R04441, EC 4.2.1.9). Catalysed by dihydroxy-acid dehydratase: BF17_08680.
5. 3-Methyl-2-oxobutanoic acid <=> L-Valine. L-Valine + 2-Oxoglutarate <=> 3-Methyl-2-oxobutanoic acid + L-Glutamate (R01214, EC 2.6.1.42). Catalysed by branched-chain amino acid aminotransferase: BF17_08675.
6. New starting compound: 2-Oxobutanoate <=> (S)-2-Aceto-2-hydroxybutanoate. Pyruvate + 2-Oxobutanoate <=> (S)-2-Aceto-2-hydroxybutanoate + CO2 (R08648, EC 2.2.1.6). Catalysed by acetolactate synthase I/II/III large subunit: BF17_03500, BF17_08665, BF17_11665, BF17_13415, BF17_20150; acetolactate synthase I/III small subunit: ilvH, BF17_20155; acetolactate synthase II small subunit: ilvM.
7. (S)-2-Aceto-2-hydroxybutanoate <=> (R)-3-Hydroxy-3-methyl-2-oxopentanoate (R05069, EC 1.1.1.86). Catalysed by ketol-acid reductoisomerase: BF17_08710.
8. (R)-3-Hydroxy-3-methyl-2-oxopentanoate => (R)-2,3-Dihydroxy-3-methylpentanoate. (R)-2,3-Dihydroxy-3-methylpentanoate + NADP+ <=> (R)-3-Hydroxy-3-methyl-2-oxopentanoate + NADPH + H+ (R05068, EC 1.1.1.86). Catalysed by ketol-acid reductoisomerase: BF17_08710.
9. (R)-2,3-Dihydroxy-3-methylpentanoate <=> (S)-3-Methyl-2-oxopentanoic acid. (R)-2,3-Dihydroxy-3-methylpentanoate <=> (S)-3-Methyl-2-oxopentanoic acid + H2O (R05070, EC 4.2.1.9). Catalysed by dihydroxy-acid dehydratase: BF17_08680.
10. (S)-3-Methyl-2-oxopentanoic acid <=> L-Isoleucine. L-Isoleucine + 2-Oxoglutarate <=> (S)-3-Methyl-2-oxopentanoic acid + L-Glutamate (R02199, EC 2.6.1.42). Catalysed by branched-chain amino acid aminotransferase: BF17_08675.

[Methionine salvage pathway (module M00034, complete in this genome)]
1. L-Methionine <=> S-Adenosyl-L-methionine. Orthophosphate + Diphosphate + S-Adenosyl-L-methionine <=> ATP + L-Methionine + H2O (R00177, EC 2.5.1.6). Catalysed by S-adenosylmethionine synthetase: BF17_02315.
2. S-Adenosyl-L-methionine <=> S-Adenosylmethioninamine. S-Adenosyl-L-methionine + H+ <=> S-Adenosylmethioninamine + CO2 (R00178, EC 4.1.1.50). Catalysed by S-adenosylmethionine decarboxylase: BF17_11880.
3. S-Adenosylmethioninamine <=> 5'-Methylthioadenosine. S-Adenosylmethioninamine + Putrescine <=> 5'-Methylthioadenosine + Spermidine (R01920, EC 2.5.1.16). Catalysed by spermidine synthase: BF17_11885.
4. 5'-Methylthioadenosine <=> 5-Methylthio-D-ribose. 5'-Methylthioadenosine + H2O <=> Adenine + 5-Methylthio-D-ribose (R01401, EC 3.2.2.9). Catalysed by adenosylhomocysteine nucleosidase: BF17_12030.
5. 5-Methylthio-D-ribose <=> S-Methyl-5-thio-D-ribose 1-phosphate. ATP + 5-Methylthio-D-ribose <=> ADP + S-Methyl-5-thio-D-ribose 1-phosphate (R04143, EC 2.7.1.100). Catalysed by 5-methylthioribose kinase: BF17_12785.
Alternative to steps 4-5: 5'-Methylthioadenosine <=> S-Methyl-5-thio-D-ribose 1-phosphate. 5'-Methylthioadenosine + Orthophosphate <=> Adenine + S-Methyl-5-thio-D-ribose 1-phosphate (R01402, EC 2.4.2.28). Catalysed by purine-nucleoside/S-methyl-5'-thioadenosine phosphorylase / adenosine deaminase: BF17_12610.
6. S-Methyl-5-thio-D-ribose 1-phosphate <=> S-Methyl-5-thio-D-ribulose 1-phosphate (R04420, EC 5.3.1.23). Catalysed by methylthioribose-1-phosphate isomerase: BF17_12780.
7. S-Methyl-5-thio-D-ribulose 1-phosphate <=> 2,3-Diketo-5-methylthiopentyl-1-phosphate. S-Methyl-5-thio-D-ribulose 1-phosphate <=> 2,3-Diketo-5-methylthiopentyl-1-phosphate + H2O (R07392, EC 4.2.1.109). Catalysed by methylthioribulose-1-phosphate dehydratase: BF17_12765.
8. 2,3-Diketo-5-methylthiopentyl-1-phosphate <=> 2-Hydroxy-3-keto-5-methylthiopentenyl-1-phosphate. Reaction R07393. No gene is listed for this step.
9. 2-Hydroxy-3-keto-5-methylthiopentenyl-1-phosphate <=> 1,2-Dihydroxy-5-(methylthio)pent-1-en-3-one. Reaction R07394. No gene is listed for this step.
Alternative to steps 8-9: 2,3-Diketo-5-methylthiopentyl-1-phosphate <=> 1,2-Dihydroxy-5-(methylthio)pent-1-en-3-one. 2,3-Diketo-5-methylthiopentyl-1-phosphate + H2O <=> 1,2-Dihydroxy-5-(methylthio)pent-1-en-3-one + Orthophosphate (R07395, EC 3.1.3.77). Catalysed by enolase-phosphatase E1: BF17_12770.
10. 1,2-Dihydroxy-5-(methylthio)pent-1-en-3-one <=> 4-Methylthio-2-oxobutanoic acid. 1,2-Dihydroxy-5-(methylthio)pent-1-en-3-one + Oxygen <=> 4-Methylthio-2-oxobutanoic acid + Formate (R07364, EC 1.13.11.54). Catalysed by 1,2-dihydroxy-3-keto-5-methylthiopentene dioxygenase: BF17_12775.
11. 4-Methylthio-2-oxobutanoic acid <=> L-Methionine. 4-Methylthio-2-oxobutanoic acid + L-Glutamate <=> L-Methionine + 2-Oxoglutarate (R07396, EC 2.6.1.57). Catalysed by aromatic-amino-acid transaminase: BF17_09990.

[Heme biosynthesis, plants and bacteria, glutamate => heme (module M00121, complete in this genome)]
1. L-Glutamate <=> L-Glutamyl-tRNA(Glu). tRNA(Glu) + L-Glutamate + ATP <=> L-Glutamyl-tRNA(Glu) + Diphosphate + AMP (R05578, EC 6.1.1.17). Catalysed by glutamyl-tRNA synthetase: gltX (BF17_23060).
2. L-Glutamyl-tRNA(Glu) <=> (S)-4-Amino-5-oxopentanoate. L-Glutamyl-tRNA(Glu) + NADPH + H+ <=> (S)-4-Amino-5-oxopentanoate + tRNA(Glu) + NADP+ (R04109, EC 1.2.1.70). Catalysed by glutamyl-tRNA reductase: hemA (BF17_19060).
3. (S)-4-Amino-5-oxopentanoate <=> 5-Aminolevulinate. 5-Aminolevulinate <=> (S)-4-Amino-5-oxopentanoate (R02272, EC 5.4.3.8). Catalysed by glutamate-1-semialdehyde 2,1-aminomutase: BF17_12005.
4. 5-Aminolevulinate <=> Porphobilinogen. 2 5-Aminolevulinate <=> Porphobilinogen + 2 H2O (R00036, EC 4.2.1.24). Catalysed by porphobilinogen synthase: BF17_09360.
5. Porphobilinogen <=> Hydroxymethylbilane. 4 Porphobilinogen + H2O <=> Hydroxymethylbilane + 4 Ammonia (R00084, EC 2.5.1.61). Catalysed by hydroxymethylbilane synthase: hemC (BF17_08940).
6. Hydroxymethylbilane <=> Uroporphyrinogen III. Hydroxymethylbilane <=> Uroporphyrinogen III + H2O (R03165, EC 4.2.1.75). Catalysed by uroporphyrinogen-III synthase: hemD (BF17_08935).
7. Uroporphyrinogen III <=> Coproporphyrinogen III. Uroporphyrinogen III <=> Coproporphyrinogen III + 4 CO2 (R03197, EC 4.1.1.37). Catalysed by uroporphyrinogen decarboxylase: hemE (BF17_09560).
8. Coproporphyrinogen III <=> Protoporphyrinogen IX. Coproporphyrinogen III + Oxygen <=> Protoporphyrinogen IX + 2 CO2 + 2 H2O (R03220, EC 1.3.3.3). Catalysed by coproporphyrinogen III oxidase: BF17_23280. Alternatively: Coproporphyrinogen III + 2 S-Adenosyl-L-methionine <=> Protoporphyrinogen IX + 2 CO2 + 2 L-Methionine + 2 5'-Deoxyadenosine (R06895, EC 1.3.98.3). Catalysed by oxygen-independent coproporphyrinogen III oxidase: BF17_07970.
9. Protoporphyrinogen IX <=> Protoporphyrin. Protoporphyrinogen IX + 3 Quinone <=> Protoporphyrin + 3 Hydroquinone (R09489, EC 1.3.5.3). Catalysed by menaquinone-dependent protoporphyrinogen oxidase: BF17_09405.
10. Protoporphyrin <=> Heme. Protoporphyrin + Fe2+ <=> Heme + 2 H+ (R00310, EC 4.98.1.1). Catalysed by protoporphyrin/coproporphyrin ferrochelatase: BF17_13390.

[Histidine biosynthesis, PRPP => histidine (module M00026, complete in this genome)]
1. 5-Phospho-alpha-D-ribose 1-diphosphate <=> 1-(5-Phospho-D-ribosyl)-ATP. 1-(5-Phospho-D-ribosyl)-ATP + Diphosphate <=> ATP + 5-Phospho-alpha-D-ribose 1-diphosphate (R01071, EC 2.4.2.17). Catalysed by ATP phosphoribosyltransferase: hisG (BF17_17160).
2. 1-(5-Phospho-D-ribosyl)-ATP <=> Phosphoribosyl-AMP. 1-(5-Phospho-D-ribosyl)-ATP + H2O <=> Phosphoribosyl-AMP + Diphosphate (R04035, EC 3.6.1.31). Catalysed by phosphoribosyl-AMP cyclohydrolase / phosphoribosyl-ATP pyrophosphohydrolase: BF17_17125.
3. Phosphoribosyl-AMP <=> 5-(5-Phospho-D-ribosylaminoformimino)-1-(5-phosphoribosyl)-imidazole-4-carboxamide. Phosphoribosyl-AMP + H2O <=> 5-(5-Phospho-D-ribosylaminoformimino)-1-(5-phosphoribosyl)-imidazole-4-carboxamide (R04037, EC 3.5.4.19). Catalysed by phosphoribosyl-AMP cyclohydrolase / phosphoribosyl-ATP pyrophosphohydrolase: BF17_17125.
4. 5-(5-Phospho-D-ribosylaminoformimino)-1-(5-phosphoribosyl)-imidazole-4-carboxamide <=> N-(5'-Phospho-D-1'-ribulosylformimino)-5-amino-1-(5''-phospho-D-ribosyl)-4-imidazolecarboxamide (R04640, EC 5.3.1.16). Catalysed by phosphoribosylformimino-5-aminoimidazole carboxamide ribotide isomerase: BF17_17135.
5. N-(5'-Phospho-D-1'-ribulosylformimino)-5-amino-1-(5''-phospho-D-ribosyl)-4-imidazolecarboxamide <=> D-erythro-1-(Imidazol-4-yl)glycerol 3-phosphate. N-(5'-Phospho-D-1'-ribulosylformimino)-5-amino-1-(5''-phospho-D-ribosyl)-4-imidazolecarboxamide + L-Glutamine <=> D-erythro-1-(Imidazol-4-yl)glycerol 3-phosphate + 1-(5'-Phosphoribosyl)-5-amino-4-imidazolecarboxamide + L-Glutamate (R04558, EC 4.3.2.10). Catalysed by imidazole glycerol-phosphate synthase subunit HisF: BF17_17130; imidazole glycerol-phosphate synthase subunit HisH: hisH (BF17_17140).
6. D-erythro-1-(Imidazol-4-yl)glycerol 3-phosphate <=> 3-(Imidazol-4-yl)-2-oxopropyl phosphate. D-erythro-1-(Imidazol-4-yl)glycerol 3-phosphate <=> 3-(Imidazol-4-yl)-2-oxopropyl phosphate + H2O (R03457, EC 4.2.1.19). Catalysed by imidazoleglycerol-phosphate dehydratase / histidinol-phosphatase: BF17_17145.
7. 3-(Imidazol-4-yl)-2-oxopropyl phosphate <=> L-Histidinol phosphate. L-Histidinol phosphate + 2-Oxoglutarate <=> 3-(Imidazol-4-yl)-2-oxopropyl phosphate + L-Glutamate (R03243, EC 2.6.1.9). Catalysed by histidinol-phosphate aminotransferase: BF17_17150.
8. L-Histidinol phosphate <=> L-Histidinol. L-Histidinol phosphate + H2O <=> L-Histidinol + Orthophosphate (R03013, EC 3.1.3.15). Catalysed by imidazoleglycerol-phosphate dehydratase / histidinol-phosphatase: BF17_17145.
9. L-Histidinol <=> L-Histidinal. L-Histidinol + NAD+ <=> L-Histidinal + NADH + H+ (R03012, EC 1.1.1.23). Catalysed by histidinol dehydrogenase: hisD (BF17_17155).
10. L-Histidinal <=> L-Histidine. L-Histidinal + H2O + NAD+ <=> L-Histidine + NADH + H+ (R01163, EC 1.1.1.23). Catalysed by histidinol dehydrogenase: hisD.

[KDO2-lipid A biosynthesis, Raetz pathway, LpxL-LpxM type (module M00060, complete in this genome)]
1. UDP-N-acetyl-alpha-D-glucosamine <=> UDP-3-O-(3-hydroxytetradecanoyl)-N-acetylglucosamine. (3R)-3-Hydroxytetradecanoyl-[acyl-carrier protein] + UDP-N-acetyl-alpha-D-glucosamine <=> Acyl-carrier protein + UDP-3-O-(3-hydroxytetradecanoyl)-N-acetylglucosamine (R04567, EC 2.3.1.129). Catalysed by UDP-N-acetylglucosamine acyltransferase: BF17_01435.
2. UDP-3-O-(3-hydroxytetradecanoyl)-N-acetylglucosamine <=> UDP-3-O-(3-hydroxytetradecanoyl)-D-glucosamine. UDP-3-O-(3-hydroxytetradecanoyl)-N-acetylglucosamine + H2O <=> UDP-3-O-(3-hydroxytetradecanoyl)-D-glucosamine + Acetate (R04587, EC 3.5.1.108). Catalysed by UDP-3-O-[3-hydroxymyristoyl] N-acetylglucosamine deacetylase: lpxC (BF17_11760).
3. UDP-3-O-(3-hydroxytetradecanoyl)-D-glucosamine <=> UDP-2,3-bis(3-hydroxytetradecanoyl)glucosamine. UDP-3-O-(3-hydroxytetradecanoyl)-D-glucosamine + (3R)-3-Hydroxytetradecanoyl-[acyl-carrier protein] <=> UDP-2,3-bis(3-hydroxytetradecanoyl)glucosamine + Acyl-carrier protein (R04550, EC 2.3.1.191). Catalysed by UDP-3-O-[3-hydroxymyristoyl] glucosamine N-acyltransferase: lpxD (BF17_01445).
4. UDP-2,3-bis(3-hydroxytetradecanoyl)glucosamine <=> Lipid X. UDP-2,3-bis(3-hydroxytetradecanoyl)glucosamine + H2O <=> UMP + Lipid X (R04549, EC 3.6.1.54). Catalysed by UDP-2,3-diacylglucosamine hydrolase: BF17_13605.
5. UDP-2,3-bis(3-hydroxytetradecanoyl)glucosamine + Lipid X <=> Lipid A disaccharide. UDP-2,3-bis(3-hydroxytetradecanoyl)glucosamine + Lipid X <=> UDP + Lipid A disaccharide (R04606, EC 2.4.1.182). Catalysed by lipid-A-disaccharide synthase: lpxB (BF17_01430).
6. Lipid A disaccharide <=> 2,3,2'3'-Tetrakis(3-hydroxytetradecanoyl)-D-glucosaminyl-1,6-beta-D-glucosamine 1,4'-bisphosphate. ATP + Lipid A disaccharide <=> ADP + 2,3,2'3'-Tetrakis(3-hydroxytetradecanoyl)-D-glucosaminyl-1,6-beta-D-glucosamine 1,4'-bisphosphate (R04657, EC 2.7.1.130). Catalysed by tetraacyldisaccharide 4'-kinase: lpxK (BF17_16170).
7. 2,3,2'3'-Tetrakis(3-hydroxytetradecanoyl)-D-glucosaminyl-1,6-beta-D-glucosamine 1,4'-bisphosphate <=> 3-Deoxy-D-manno-octulosonyl-lipid IV(A). 2,3,2'3'-Tetrakis(3-hydroxytetradecanoyl)-D-glucosaminyl-1,6-beta-D-glucosamine 1,4'-bisphosphate + CMP-3-deoxy-D-manno-octulosonate <=> 3-Deoxy-D-manno-octulosonyl-lipid IV(A) + CMP (R04658, EC 2.4.99.12). Catalysed by 3-deoxy-D-manno-octulosonic-acid transferase: BF17_08195.
8. 3-Deoxy-D-manno-octulosonyl-lipid IV(A) <=> KDO2-lipid IVA. 3-Deoxy-D-manno-octulosonyl-lipid IV(A) + CMP-3-deoxy-D-manno-octulosonate <=> KDO2-lipid IVA + CMP (R05074, EC 2.4.99.13). Catalysed by 3-deoxy-D-manno-octulosonic-acid transferase: BF17_08195.
9. KDO2-lipid IVA <=> Lauroyl-KDO2-lipid IV(A). Dodecanoyl-[acyl-carrier protein] + KDO2-lipid IVA <=> Lauroyl-KDO2-lipid IV(A) + Acyl-carrier protein (R05146, EC 2.3.1.241). Catalysed by Kdo2-lipid IVA lauroyltransferase/acyltransferase: BF17_21850.
10. Lauroyl-KDO2-lipid IV(A) <=> KDO2-lipid A. Tetradecanoyl-[acp] + Lauroyl-KDO2-lipid IV(A) <=> KDO2-lipid A + Acyl-carrier protein (R05075, EC 2.3.1.243). Catalysed by lauroyl-Kdo2-lipid IVA myristoyltransferase: BF17_19265.

[Glycolysis (Embden-Meyerhof pathway), glucose => pyruvate (module M00001, complete in this genome)]
1. alpha-D-Glucose <=> alpha-D-Glucose 6-phosphate. ATP + alpha-D-Glucose <=> ADP + alpha-D-Glucose 6-phosphate (R01786, EC 2.7.1.2). Catalysed by glucokinase: glk (BF17_23000).
2. alpha-D-Glucose 6-phosphate <=> D-Fructose 6-phosphate. Reaction R13199 (pgi), as in step 9 of module M00004.
3. D-Fructose 6-phosphate <=> D-Fructose 1,6-bisphosphate. ATP + D-Fructose 6-phosphate <=> ADP + D-Fructose 1,6-bisphosphate (R00756, EC 2.7.1.11). Catalysed by 6-phosphofructokinase 1: BF17_08315.
4. D-Fructose 1,6-bisphosphate <=> Glycerone phosphate + D-Glyceraldehyde 3-phosphate (R01068, EC 4.1.2.13). Catalysed by fructose-bisphosphate aldolase, class II: BF17_02280.
5. Glycerone phosphate <=> D-Glyceraldehyde 3-phosphate. D-Glyceraldehyde 3-phosphate <=> Glycerone phosphate (R01015, EC 5.3.1.1). Catalysed by triosephosphate isomerase (TIM): BF17_08325.
6. D-Glyceraldehyde 3-phosphate <=> 3-Phospho-D-glyceroyl phosphate. D-Glyceraldehyde 3-phosphate + Orthophosphate + NAD+ <=> 3-Phospho-D-glyceroyl phosphate + NADH + H+ (R01061, EC 1.2.1.12). Catalysed by glyceraldehyde 3-phosphate dehydrogenase (phosphorylating): BF17_19460.
7. 3-Phospho-D-glyceroyl phosphate <=> 3-Phospho-D-glycerate. ATP + 3-Phospho-D-glycerate <=> ADP + 3-Phospho-D-glyceroyl phosphate (R01512, EC 2.7.2.3). Catalysed by phosphoglycerate kinase: BF17_02285.
8. 3-Phospho-D-glycerate <=> 2-Phospho-D-glycerate. 2-Phospho-D-glycerate <=> 3-Phospho-D-glycerate (R01518, EC 5.4.2.11, 5.4.2.12). Catalysed by 2,3-bisphosphoglycerate-dependent phosphoglycerate mutase: gpmA (BF17_14720); 2,3-bisphosphoglycerate-independent phosphoglycerate mutase: BF17_08240; 2,3-bisphosphoglycerate-dependent phosphoglycerate mutase: BF17_11270.
9. 2-Phospho-D-glycerate <=> Phosphoenolpyruvate. 2-Phospho-D-glycerate <=> Phosphoenolpyruvate + H2O (R00658, EC 4.2.1.11). Catalysed by enolase 1/2/3: eno (BF17_12080).
10. Phosphoenolpyruvate <=> Pyruvate. ATP + Pyruvate <=> ADP + Phosphoenolpyruvate (R00200, EC 2.7.1.40). Catalysed by pyruvate kinase: BF17_19270, BF17_20625.

[Lysine biosynthesis, succinyl-DAP pathway, aspartate => lysine (module M00016, complete in this genome)]
1. L-Aspartate <=> 4-Phospho-L-aspartate. ATP + L-Aspartate <=> ADP + 4-Phospho-L-aspartate (R00480, EC 2.7.2.4). Catalysed by aspartate kinase: BF17_05935; bifunctional aspartokinase / homoserine dehydrogenase 1: thrA (BF17_11290); bifunctional aspartokinase / homoserine dehydrogenase 2: metL (BF17_08480).
2. 4-Phospho-L-aspartate <=> L-Aspartate 4-semialdehyde. L-Aspartate 4-semialdehyde + Orthophosphate + NADP+ <=> 4-Phospho-L-aspartate + NADPH + H+ (R02291, EC 1.2.1.11). Catalysed by aspartate-semialdehyde dehydrogenase: BF17_06835.
3. L-Aspartate 4-semialdehyde <=> (2S,4S)-4-Hydroxy-2,3,4,5-tetrahydrodipicolinate. L-Aspartate 4-semialdehyde + Pyruvate <=> (2S,4S)-4-Hydroxy-2,3,4,5-tetrahydrodipicolinate + H2O (R10147, EC 4.3.3.7). Catalysed by 4-hydroxy-tetrahydrodipicolinate synthase: BF17_23450.
4. (2S,4S)-4-Hydroxy-2,3,4,5-tetrahydrodipicolinate <=> 2,3,4,5-Tetrahydrodipicolinate. 2,3,4,5-Tetrahydrodipicolinate + NAD+ + H2O <=> (2S,4S)-4-Hydroxy-2,3,4,5-tetrahydrodipicolinate + NADH + H+ (R04198, EC 1.17.1.8). Catalysed by 4-hydroxy-tetrahydrodipicolinate reductase: BF17_11385. Alternatively: 2,3,4,5-Tetrahydrodipicolinate + NADP+ + H2O <=> (2S,4S)-4-Hydroxy-2,3,4,5-tetrahydrodipicolinate + NADPH + H+ (R04199, EC 1.17.1.8). Catalysed by 4-hydroxy-tetrahydrodipicolinate reductase: BF17_11385.
5. 2,3,4,5-Tetrahydrodipicolinate <=> N-Succinyl-2-L-amino-6-oxoheptanedioate. Succinyl-CoA + 2,3,4,5-Tetrahydrodipicolinate + H2O <=> CoA + N-Succinyl-2-L-amino-6-oxoheptanedioate (R04365, EC 2.3.1.117). Catalysed by 2,3,4,5-tetrahydropyridine-2,6-dicarboxylate N-succinyltransferase: dapD (BF17_01510).
6. N-Succinyl-2-L-amino-6-oxoheptanedioate <=> N-Succinyl-LL-2,6-diaminoheptanedioate. N-Succinyl-LL-2,6-diaminoheptanedioate + 2-Oxoglutarate <=> N-Succinyl-2-L-amino-6-oxoheptanedioate + L-Glutamate (R04475, EC 2.6.1.17). Catalysed by acetylornithine/N-succinyldiaminopimelate aminotransferase: argD (BF17_06420).
7. N-Succinyl-LL-2,6-diaminoheptanedioate <=> LL-2,6-Diaminoheptanedioate. N-Succinyl-LL-2,6-diaminoheptanedioate + H2O <=> Succinate + LL-2,6-Diaminoheptanedioate (R02734, EC 3.5.1.18). Catalysed by succinyl-diaminopimelate desuccinylase: BF17_23405.
8. LL-2,6-Diaminoheptanedioate <=> meso-2,6-Diaminoheptanedioate (R02735, EC 5.1.1.7). Catalysed by diaminopimelate epimerase: dapF (BF17_08985).
9. meso-2,6-Diaminoheptanedioate <=> L-Lysine. meso-2,6-Diaminoheptanedioate <=> L-Lysine + CO2 (R00451, EC 4.1.1.20). Catalysed by diaminopimelate decarboxylase: BF17_01720, BF17_04695.

[Methionine biosynthesis, aspartate => homoserine => methionine (module M00017, complete in this genome)]
1. L-Aspartate <=> 4-Phospho-L-aspartate. Reaction R00480 (BF17_05935, thrA, metL), as in step 1 of module M00016.
2. 4-Phospho-L-aspartate <=> L-Aspartate 4-semialdehyde. Reaction R02291 (BF17_06835), as in step 2 of module M00016.
3. L-Aspartate 4-semialdehyde <=> L-Homoserine. L-Homoserine + NAD+ <=> L-Aspartate 4-semialdehyde + NADH + H+ (R01773, EC 1.1.1.3). Catalysed by bifunctional aspartokinase / homoserine dehydrogenase 1: thrA; bifunctional aspartokinase / homoserine dehydrogenase 2: metL. Alternatively: L-Homoserine + NADP+ <=> L-Aspartate 4-semialdehyde + NADPH + H+ (R01775, EC 1.1.1.3). Catalysed by bifunctional aspartokinase / homoserine dehydrogenase 1: thrA; bifunctional aspartokinase / homoserine dehydrogenase 2: metL.
4. L-Homoserine <=> O-Succinyl-L-homoserine. Succinyl-CoA + L-Homoserine <=> CoA + O-Succinyl-L-homoserine (R01777, EC 2.3.1.46). Catalysed by homoserine O-succinyltransferase/O-acetyltransferase: BF17_05985.
5. O-Succinyl-L-homoserine <=> L-Cystathionine. O-Succinyl-L-homoserine + L-Cysteine <=> L-Cystathionine + Succinate (R03260, EC 2.5.1.48). Catalysed by cystathionine gamma-synthase: BF17_08475.
6. From the product of step 3: L-Homoserine <=> O-Phospho-L-homoserine. ATP + L-Homoserine <=> ADP + O-Phospho-L-homoserine (R01771, EC 2.7.1.39). Catalysed by homoserine kinase: BF17_11295.
7. O-Phospho-L-homoserine <=> L-Cystathionine. Reaction R13363. No gene is listed for this step.
8. L-Cystathionine <=> L-Homocysteine. L-Cystathionine + H2O <=> L-Homocysteine + Ammonia + Pyruvate (R01286, EC 4.4.1.13). Catalysed by cysteine-S-conjugate beta-lyase: BF17_04105; cysteine-S-conjugate beta-lyase: BF17_20070, BF17_23145.
9. L-Homocysteine <=> L-Methionine. 5-Methyltetrahydrofolate + L-Homocysteine <=> Tetrahydrofolate + L-Methionine (R00946, EC 2.1.1.13). Catalysed by 5-methyltetrahydrofolate--homocysteine methyltransferase: metH (BF17_05955). Alternatively: 5-Methyltetrahydropteroyltri-L-glutamate + L-Homocysteine <=> Tetrahydropteroyltri-L-glutamate + L-Methionine (R04405, EC 2.1.1.14). Catalysed by 5-methyltetrahydropteroyltriglutamate--homocysteine methyltransferase: BF17_09290.

[Riboflavin biosynthesis, plants and bacteria, GTP => riboflavin/FMN/FAD (module M00125, complete in this genome)]
1. GTP <=> 2,5-Diamino-6-(5-phospho-D-ribosylamino)pyrimidin-4(3H)-one. GTP + 4 H2O <=> Formate + 2,5-Diamino-6-(5-phospho-D-ribosylamino)pyrimidin-4(3H)-one + 2 Orthophosphate (R00425, EC 3.5.4.25). Catalysed by GTP cyclohydrolase II: ribA (BF17_19765).
2. 2,5-Diamino-6-(5-phospho-D-ribosylamino)pyrimidin-4(3H)-one <=> 5-Amino-6-(5'-phosphoribosylamino)uracil. 2,5-Diamino-6-(5-phospho-D-ribosylamino)pyrimidin-4(3H)-one + H2O <=> 5-Amino-6-(5'-phosphoribosylamino)uracil + Ammonia (R03459, EC 3.5.4.26). Catalysed by diaminohydroxyphosphoribosylaminopyrimidine deaminase / 5-amino-6-(5-phosphoribosylamino)uracil reductase: ribD (BF17_13080).
3. 5-Amino-6-(5'-phosphoribosylamino)uracil <=> 5-Amino-6-(5'-phospho-D-ribitylamino)uracil. 5-Amino-6-(5'-phospho-D-ribitylamino)uracil + NADP+ <=> 5-Amino-6-(5'-phosphoribosylamino)uracil + NADPH + H+ (R03458, EC 1.1.1.193). Catalysed by diaminohydroxyphosphoribosylaminopyrimidine deaminase / 5-amino-6-(5-phosphoribosylamino)uracil reductase: ribD.
4. 5-Amino-6-(5'-phospho-D-ribitylamino)uracil <=> 5-Amino-6-(1-D-ribitylamino)uracil. 5-Amino-6-(5'-phospho-D-ribitylamino)uracil + H2O <=> 5-Amino-6-(1-D-ribitylamino)uracil + Orthophosphate (R07280, EC 3.1.3.104). Catalysed by FMN hydrolase / 5-amino-6-(5-phospho-D-ribitylamino)uracil phosphatase: BF17_09000.
5. New starting compound: D-Ribulose 5-phosphate <=> L-3,4-Dihydroxybutan-2-one 4-phosphate. D-Ribulose 5-phosphate <=> L-3,4-Dihydroxybutan-2-one 4-phosphate + Formate (R07281, EC 4.1.99.12). Catalysed by 3,4-dihydroxy 2-butanone 4-phosphate synthase: ribB (BF17_04225).
6. 5-Amino-6-(1-D-ribitylamino)uracil + L-3,4-Dihydroxybutan-2-one 4-phosphate <=> 6,7-Dimethyl-8-(D-ribityl)lumazine. 5-Amino-6-(1-D-ribitylamino)uracil + L-3,4-Dihydroxybutan-2-one 4-phosphate <=> 6,7-Dimethyl-8-(D-ribityl)lumazine + 2 H2O + Orthophosphate (R04457, EC 2.5.1.78). Catalysed by 6,7-dimethyl-8-ribityllumazine synthase: ribH (BF17_13085).
7. 6,7-Dimethyl-8-(D-ribityl)lumazine <=> Riboflavin. 2 6,7-Dimethyl-8-(D-ribityl)lumazine <=> Riboflavin + 5-Amino-6-(1-D-ribitylamino)uracil (R00066, EC 2.5.1.9). Catalysed by riboflavin synthase: BF17_20600.
8. Riboflavin <=> FMN. ATP + Riboflavin <=> ADP + FMN (R00549, EC 2.7.1.26). Catalysed by riboflavin kinase / FMN adenylyltransferase: BF17_11360.
9. FMN <=> FAD. ATP + FMN <=> Diphosphate + FAD (R00161, EC 2.7.7.2). Catalysed by riboflavin kinase / FMN adenylyltransferase: BF17_11360.

[Ubiquinone biosynthesis, prokaryotes, chorismate (+ polyprenyl-PP) => ubiquinol (module M00117, complete in this genome)]
1. Chorismate <=> 4-Hydroxybenzoate. 4-Hydroxybenzoate + Pyruvate <=> Chorismate (R01302, EC 4.1.3.40). Catalysed by chorismate lyase: BF17_09935.
2. 4-Hydroxybenzoate + all-trans-Polyprenyl diphosphate <=> 4-Hydroxy-3-polyprenylbenzoate. all-trans-Polyprenyl diphosphate + 4-Hydroxybenzoate <=> 4-Hydroxy-3-polyprenylbenzoate + Diphosphate (R05000, EC 2.5.1.39). Catalysed by 4-hydroxybenzoate polyprenyltransferase: ubiA (BF17_09940).
3. 4-Hydroxy-3-polyprenylbenzoate <=> 2-Polyprenylphenol. 2-Polyprenylphenol + CO2 <=> 4-Hydroxy-3-polyprenylbenzoate (R04985, EC 4.1.1.98). Catalysed by 4-hydroxy-3-polyprenylbenzoate decarboxylase: BF17_09370; flavin prenyltransferase: BF17_22510.
4. 2-Polyprenylphenol <=> 2-Polyprenyl-6-hydroxyphenol. 2-Polyprenylphenol + NADPH + H+ + Oxygen <=> 2-Polyprenyl-6-hydroxyphenol + NADP+ + H2O (R08768, EC 1.14.13.240). Catalysed by 2-polyprenylphenol 6-hydroxylase: BF17_02220.
5. 2-Polyprenyl-6-hydroxyphenol <=> 2-Polyprenyl-6-methoxyphenol. 2-Polyprenyl-6-hydroxyphenol + S-Adenosyl-L-methionine <=> 2-Polyprenyl-6-methoxyphenol + S-Adenosyl-L-homocysteine (R08769, EC 2.1.1.222). Catalysed by 2-polyprenyl-6-hydroxyphenyl methylase / 3-demethylubiquinone-9 3-methyltransferase: BF17_15220.
6. 2-Polyprenyl-6-methoxyphenol <=> 2-Methoxy-6-all-trans-polyprenyl-1,4-benzoquinol. 2-Polyprenyl-6-methoxyphenol + Oxygen <=> 2-Methoxy-6-all-trans-polyprenyl-1,4-benzoquinol + H2O (R12658, EC 1.14.13.-). Catalysed by 2-octaprenyl-6-methoxyphenol hydroxylase: BF17_02225.
7. 2-Methoxy-6-all-trans-polyprenyl-1,4-benzoquinol <=> 5-Methoxy-2-methyl-3-(all-trans-polyprenyl)benzene-1,4-diol. S-Adenosyl-L-methionine + 2-Methoxy-6-all-trans-polyprenyl-1,4-benzoquinol <=> S-Adenosyl-L-homocysteine + 5-Methoxy-2-methyl-3-(all-trans-polyprenyl)benzene-1,4-diol (R09737, EC 2.1.1.201). Catalysed by demethylmenaquinone methyltransferase / 2-methoxy-6-polyprenyl-1,4-benzoquinol methylase: ubiE (BF17_09325).
8. 5-Methoxy-2-methyl-3-(all-trans-polyprenyl)benzene-1,4-diol <=> 3-Demethylubiquinol. 5-Methoxy-2-methyl-3-(all-trans-polyprenyl)benzene-1,4-diol + Reduced acceptor + Oxygen <=> 3-Demethylubiquinol + Acceptor + H2O (R12067, EC 1.14.99.60). Catalysed by 3-demethoxyubiquinol 3-hydroxylase: ubiF (BF17_14120).
9. 3-Demethylubiquinol <=> Ubiquinol. S-Adenosyl-L-methionine + 3-Demethylubiquinol <=> S-Adenosyl-L-homocysteine + Ubiquinol (R12657, EC 2.1.1.64). Catalysed by 2-polyprenyl-6-hydroxyphenyl methylase / 3-demethylubiquinone-9 3-methyltransferase: BF17_15220.

[Thiamine biosynthesis, prokaryotes, AIR (+ DXP/tyrosine) => TMP/TPP (module M00127, complete in this genome)]
1. Sulfur-carrier protein <=> Adenylyl-[sulfur-carrier protein]. Sulfur-carrier protein + ATP <=> Adenylyl-[sulfur-carrier protein] + Diphosphate (R07459, EC 2.7.7.73). Catalysed by sulfur carrier protein ThiS adenylyltransferase: BF17_09535.
2. Adenylyl-[sulfur-carrier protein] <=> Thiocarboxy-[sulfur-carrier protein]. [Enzyme]-S-sulfanylcysteine + Adenylyl-[sulfur-carrier protein] + Reduced acceptor <=> AMP + Thiocarboxy-[sulfur-carrier protein] + [Enzyme]-cysteine + Acceptor (R07461, EC 2.8.1.4). Catalysed by tRNA uracil 4-sulfurtransferase: BF17_13120.
